A KEGG organism pathway
Organism: Yersinia pseudotuberculosis MD67 (Prokaryotes > Bacteria > Enterobacteria > Yersinia) (part 9 of 9)
The steps and any description are KEGG's general ones. This genome's genes are matched to them by orthology.

Further reactions:
* O-Acetyl-L-homoserine <=> L-Homocysteine. O-Acetyl-L-homoserine + Thiosulfate + Thioredoxin + H+ <=> L-Homocysteine + Sulfite + Thioredoxin disulfide + Acetate (R02026). Catalysed by cystathionine gamma-synthase: metB.
* Mannitol <=> D-Mannitol 1-phosphate. D-Mannitol 1-phosphate + H2O <=> Mannitol + Orthophosphate (R02167, EC 3.1.3.22). Catalysed by mannitol-1-/sugar-/sorbitol-6-phosphatase: BZ21_1889; mannitol-1-/sugar-/sorbitol-6-/2-deoxyglucose-6-phosphatase: yniC (BZ21_1640).
* D-Mannitol 1-phosphate <=> D-Fructose 6-phosphate. D-Mannitol 1-phosphate + NAD+ <=> D-Fructose 6-phosphate + NADH + H+ (R00758, EC 1.1.1.17). Catalysed by mannitol-1-phosphate 5-dehydrogenase: mtlD (BZ21_3276).
* Arachidonate <=> Phosphatidylcholine. Phosphatidylcholine + H2O <=> 1-Acyl-sn-glycero-3-phosphocholine + Arachidonate (R01317, EC 3.1.1.4). Catalysed by phospholipase A1/A2: pldA.
* Nicotinamide-beta-riboside <=> Nicotinamide. Nicotinamide-beta-riboside + Orthophosphate <=> Nicotinamide + alpha-D-Ribose 1-phosphate (R02294, EC 2.4.2.1). Catalysed by purine-nucleoside phosphorylase: xapA; purine-nucleoside phosphorylase: deoD.
* Nicotinamide-beta-riboside <=> Nicotinamide D-ribonucleotide. Nicotinamide D-ribonucleotide + H2O <=> Nicotinamide-beta-riboside + Orthophosphate (R02323, EC 3.1.3.5). Catalysed by 5'-nucleotidase: BZ21_372; 5'/3'-nucleotidase: surE; 5'-nucleotidase / UDP-sugar diphosphatase: BZ21_263.
* Nicotinamide D-ribonucleotide <=> NAD+. NAD+ + H2O <=> AMP + Nicotinamide D-ribonucleotide (R00103, EC 3.6.1.22, 3.6.1.9). Catalysed by NAD+ diphosphatase: BZ21_3659; nucleoside triphosphate diphosphatase: mazG.
* Nicotinamide D-ribonucleotide <=> NAD+. ATP + Nicotinamide D-ribonucleotide <=> Diphosphate + NAD+ (R00137, EC 2.7.7.1, 2.7.7.18). Catalysed by nicotinate-nucleotide adenylyltransferase: nadD; HTH-type transcriptional regulator, transcriptional repressor of NAD biosynthesis genes: nadR.
* Nicotinamide D-ribonucleotide <=> Nicotinate D-ribonucleotide. Nicotinamide D-ribonucleotide + H2O <=> Nicotinate D-ribonucleotide + Ammonia (R02322, EC 3.5.1.42). Catalysed by nicotinamide-nucleotide amidase: ygaD (BZ21_25).
* Nicotinamide-beta-riboside <=> Nicotinamide D-ribonucleotide. ATP + Nicotinamide-beta-riboside <=> ADP + Nicotinamide D-ribonucleotide (R02324, EC 2.7.1.22). Catalysed by HTH-type transcriptional regulator, transcriptional repressor of NAD biosynthesis genes: nadR.
* L-Rhamnose <=> L-Rhamnulose (R02437, EC 5.3.1.14). Catalysed by L-rhamnose isomerase: rhaA (BZ21_3754).
* L-Rhamnulose <=> L-Rhamnulose 1-phosphate. ATP + L-Rhamnulose <=> ADP + L-Rhamnulose 1-phosphate (R03014, EC 2.7.1.5). Catalysed by rhamnulokinase: rhaB.
* L-Rhamnulose 1-phosphate <=> Glycerone phosphate. L-Rhamnulose 1-phosphate <=> Glycerone phosphate + (S)-Lactaldehyde (R02263, EC 4.1.2.19). Catalysed by rhamnulose-1-phosphate aldolase: rhaD.
* 2,4-Diketo-3-deoxy-L-fuconate <=> (S)-Lactate. 2,4-Diketo-3-deoxy-L-fuconate + H2O <=> (S)-Lactate + Pyruvate (R10691, EC 3.7.1.26). Catalysed by 2,4-didehydro-3-deoxy-L-rhamnonate hydrolase: BZ21_915.
* Deoxycytidine <=> Deoxyuridine. Deoxycytidine + H2O <=> Deoxyuridine + Ammonia (R02485, EC 3.5.4.5). Catalysed by cytidine deaminase: cdd.
* Deoxyuridine <=> dUMP. ATP + Deoxyuridine <=> ADP + dUMP (R02099, EC 2.7.1.21). Catalysed by thymidine kinase: BZ21_1383.
* Deoxyuridine <=> dUMP. dUMP + H2O <=> Deoxyuridine + Orthophosphate (R02102, EC 3.1.3.5, 3.1.3.89, 3.1.3.-). Catalysed by 5'-nucleotidase: BZ21_372; 5'/3'-nucleotidase: surE; 5'-deoxynucleotidase: BZ21_1886; pyrimidine 5'-nucleotidase: BZ21_1499; 5'-nucleotidase / UDP-sugar diphosphatase: BZ21_263.
* Deoxyuridine <=> Uracil. Deoxyuridine + Orthophosphate <=> Uracil + 2-Deoxy-D-ribose 1-phosphate (R02484, EC 2.4.2.3, 2.4.2.4, 2.4.2.1). Catalysed by uridine phosphorylase: udp; thymidine phosphorylase: deoA; purine-nucleoside phosphorylase: xapA; purine-nucleoside phosphorylase: deoD.
* (R)-S-Lactoylglutathione <=> Methylglyoxal. (R)-S-Lactoylglutathione <=> Glutathione + Methylglyoxal (R02530, EC 4.4.1.5). Catalysed by lactoylglutathione lyase: gloA (BZ21_1577).
* Mannitol <=> D-Mannitol 1-phosphate. Protein N(pi)-phospho-L-histidine + Mannitol <=> Protein histidine + D-Mannitol 1-phosphate (R02704, EC 2.7.1.197). Catalysed by mannitol PTS system EIICBA or EIICB component: mtlA (BZ21_3275).
* beta-D-Fructose 6-phosphate <=> alpha-D-Glucose 6-phosphate. alpha-D-Glucose 6-phosphate <=> beta-D-Fructose 6-phosphate (R02740, EC 5.3.1.9). Catalysed by glucose-6-phosphate isomerase: pgi.
* 2-Deoxy-D-ribose 1-phosphate <=> 2-Deoxy-D-ribose 5-phosphate (R02749, EC 5.4.2.7). Catalysed by phosphopentomutase: deoB.
* 2-Deoxy-D-ribose 5-phosphate <=> D-Glyceraldehyde 3-phosphate. 2-Deoxy-D-ribose 5-phosphate <=> D-Glyceraldehyde 3-phosphate + Acetaldehyde (R01066, EC 4.1.2.4). Catalysed by deoxyribose-phosphate aldolase: deoC (BZ21_2935), deoC (BZ21_3961), deoC (BZ21_630).
* 2-Deoxy-D-ribose 5-phosphate <=> Deoxyribose. 2-Deoxy-D-ribose 5-phosphate + ADP <=> Deoxyribose + ATP (R02750, EC 2.7.1.15). Catalysed by ribokinase: BZ21_2936, rbsK.
* 3-Oxoacyl-[acyl-carrier protein] <=> (3R)-3-Hydroxyacyl-[acyl-carrier protein]. (3R)-3-Hydroxyacyl-[acyl-carrier protein] + NADP+ <=> 3-Oxoacyl-[acyl-carrier protein] + NADPH + H+ (R02767, EC 1.1.1.100). Catalysed by 3-oxoacyl-[acyl-carrier protein] reductase: fabG, BZ21_810.
* (3R)-3-Hydroxyacyl-[acyl-carrier protein] <=> trans-2,3-Dehydroacyl-[acyl-carrier protein]. (3R)-3-Hydroxyacyl-[acyl-carrier protein] <=> trans-2,3-Dehydroacyl-[acyl-carrier protein] + H2O (R10208, EC 4.2.1.59). Catalysed by 3-hydroxyacyl-[acyl-carrier protein] dehydratase / trans-2-decenoyl-[acyl-carrier protein] isomerase: fabA; 3-hydroxyacyl-[acyl-carrier-protein] dehydratase: fabZ, BZ21_808.
* UDP-N-acetylmuramoyl-L-alanine <=> UDP-N-acetylmuramoyl-L-alanyl-D-glutamate. ATP + UDP-N-acetylmuramoyl-L-alanine + D-Glutamate <=> ADP + Orthophosphate + UDP-N-acetylmuramoyl-L-alanyl-D-glutamate (R02783, EC 6.3.2.9). Catalysed by UDP-N-acetylmuramoylalanine--D-glutamate ligase: murD (BZ21_4070).
* UDP-N-acetylmuramoyl-L-alanyl-gamma-D-glutamyl-L-lysine <=> UDPMurNAc(oyl-L-Ala-D-gamma-Glu-L-Lys-D-Ala-D-Ala). ATP + UDP-N-acetylmuramoyl-L-alanyl-gamma-D-glutamyl-L-lysine + D-Alanyl-D-alanine <=> ADP + Orthophosphate + UDPMurNAc(oyl-L-Ala-D-gamma-Glu-L-Lys-D-Ala-D-Ala) (R04573, EC 6.3.2.10). Catalysed by UDP-N-acetylmuramoyl-tripeptide--D-alanyl-D-alanine ligase: murF.
* UDPMurNAc(oyl-L-Ala-D-gamma-Glu-L-Lys-D-Ala-D-Ala) <=> MurAc(oyl-L-Ala-D-gamma-Glu-L-Lys-D-Ala-D-Ala)-diphospho-undecaprenol. UDPMurNAc(oyl-L-Ala-D-gamma-Glu-L-Lys-D-Ala-D-Ala) + di-trans,poly-cis-Undecaprenyl phosphate <=> UMP + MurAc(oyl-L-Ala-D-gamma-Glu-L-Lys-D-Ala-D-Ala)-diphospho-undecaprenol (R05629, EC 2.7.8.13). Catalysed by phospho-N-acetylmuramoyl-pentapeptide-transferase: mraY.
* MurAc(oyl-L-Ala-D-gamma-Glu-L-Lys-D-Ala-D-Ala)-diphospho-undecaprenol <=> Undecaprenyl-diphospho-N-acetylmuramoyl-(N-acetylglucosamine)-L-alanyl-gamma-D-glutamyl-L-lysyl-D-alanyl-D-alanine. MurAc(oyl-L-Ala-D-gamma-Glu-L-Lys-D-Ala-D-Ala)-diphospho-undecaprenol + UDP-N-acetyl-alpha-D-glucosamine <=> Undecaprenyl-diphospho-N-acetylmuramoyl-(N-acetylglucosamine)-L-alanyl-gamma-D-glutamyl-L-lysyl-D-alanyl-D-alanine + UDP (R05662, EC 2.4.1.227). Catalysed by UDP-N-acetylglucosamine--N-acetylmuramyl-(pentapeptide) pyrophosphoryl-undecaprenol N-acetylglucosamine transferase: murG.
* XTP <=> Xanthosine 5'-phosphate. XTP + H2O <=> Xanthosine 5'-phosphate + Diphosphate (R02720, EC 3.6.1.66). Catalysed by XTP/dITP diphosphohydrolase: rdgB.
* Pantetheine <=> Pantetheine 4'-phosphate. ATP + Pantetheine <=> ADP + Pantetheine 4'-phosphate (R02971, EC 2.7.1.33). Catalysed by type I pantothenate kinase: coaA.
* UDP-N-acetylmuramoyl-L-alanine <=> UDP-N-acetylmuramate. ATP + UDP-N-acetylmuramate + L-Alanine <=> ADP + Orthophosphate + UDP-N-acetylmuramoyl-L-alanine (R03193, EC 6.3.2.8). Catalysed by UDP-N-acetylmuramate--alanine ligase: murC (BZ21_4073).
* O-Acetyl-L-homoserine <=> L-Cystathionine. O-Acetyl-L-homoserine + L-Cysteine <=> L-Cystathionine + Acetate (R03217, EC 2.5.1.48). Catalysed by cystathionine gamma-synthase: metB.
* 3-Hydroxyphenylacetate <=> 3,4-Dihydroxyphenylacetate. 3-Hydroxyphenylacetate + Oxygen + NADH + H+ <=> 3,4-Dihydroxyphenylacetate + NAD+ + H2O (R03299, EC 1.14.14.9). Catalysed by 4-hydroxyphenylacetate 3-monooxygenase: hpaB; flavin reductase (NADH): hpaC.
* 2-Carboxy-2,5-dihydro-5-oxofuran-2-acetate <=> 2-Oxo-2,3-dihydrofuran-5-acetate. 2-Carboxy-2,5-dihydro-5-oxofuran-2-acetate <=> 2-Oxo-2,3-dihydrofuran-5-acetate + CO2 (R03470, EC 4.1.1.44). Catalysed by 4-carboxymuconolactone decarboxylase: BZ21_1269, BZ21_2909.
* 2',3'-Cyclic AMP <=> 3'-AMP. 2',3'-Cyclic AMP + H2O <=> 3'-AMP (R03537, EC 3.1.4.16). Catalysed by 2',3'-cyclic-nucleotide 2'-phosphodiesterase / 3'-nucleotidase: cpdB (BZ21_3820).
* 3'-AMP <=> Adenosine. 3'-AMP + H2O <=> Adenosine + Orthophosphate (R01562, EC 3.1.3.6). Catalysed by 2',3'-cyclic-nucleotide 2'-phosphodiesterase / 3'-nucleotidase: cpdB; 5'/3'-nucleotidase: surE.
* 2',3'-Cyclic UMP <=> 3'-UMP. 2',3'-Cyclic UMP + H2O <=> 3'-UMP (R03538, EC 3.1.4.16). Catalysed by 2',3'-cyclic-nucleotide 2'-phosphodiesterase / 3'-nucleotidase: cpdB.
* 3'-UMP <=> Uridine. 3'-UMP + H2O <=> Uridine + Orthophosphate (R01877, EC 3.1.3.6). Catalysed by 2',3'-cyclic-nucleotide 2'-phosphodiesterase / 3'-nucleotidase: cpdB; 5'/3'-nucleotidase: surE.
* Carbamate <=> Carbamoyl phosphate. ATP + Carbamate <=> ADP + Carbamoyl phosphate (R01395, EC 6.3.5.5). Catalysed by carbamoyl-phosphate synthase large subunit: carB; carbamoyl-phosphate synthase small subunit: carA.
* D-Allose 6-phosphate <=> D-Allulose 6-phosphate (R09030, EC 5.3.1.6). Catalysed by ribose 5-phosphate isomerase B: rpiB.
* L-Selenocysteine <=> L-Alanine + Hydrogen selenide. L-Selenocysteine + Reduced acceptor <=> Hydrogen selenide + L-Alanine + Acceptor (R03599, EC 4.4.1.16). Catalysed by cysteine desulfurase / selenocysteine lyase: sufS (BZ21_1598), sufS (BZ21_3937).
* Hydrogen selenide <=> Selenophosphoric acid. ATP + Hydrogen selenide + H2O <=> AMP + Selenophosphoric acid + Orthophosphate (R03595, EC 2.7.9.3). Catalysed by selenide, water dikinase: selD (BZ21_1370).
* Selenophosphoric acid <=> L-Selenocysteinyl-tRNA(Sec). L-Seryl-tRNA(Sec) + Selenophosphoric acid <=> L-Selenocysteinyl-tRNA(Sec) + Orthophosphate (R08219, EC 2.9.1.1). Catalysed by L-seryl-tRNA(Ser) seleniumtransferase: selA (BZ21_3290).
* Linoleate <=> Phosphatidylcholine. Phosphatidylcholine + H2O <=> 1-Acyl-sn-glycero-3-phosphocholine + Linoleate (R07064, EC 3.1.1.4). Catalysed by phospholipase A1/A2: pldA.
* Glutaminyl-tRNA <=> L-Glutamine. ATP + L-Glutamine + tRNA(Gln) <=> AMP + Diphosphate + Glutaminyl-tRNA (R03652, EC 6.1.1.18). Catalysed by glutaminyl-tRNA synthetase: glnS (BZ21_377).
* 2-Dehydro-3-deoxy-L-fuconate <=> L-Fuconate. L-Fuconate <=> 2-Dehydro-3-deoxy-L-fuconate + H2O (R03688, EC 4.2.1.68). Catalysed by L-fuconate dehydratase: BZ21_916.
* Phylloquinone <=> Phylloquinol. Phylloquinone + NADH + H+ <=> Phylloquinol + NAD+ (R03816, EC 1.6.5.2). Catalysed by NAD(P)H dehydrogenase (quinone): wrbA; NAD(P)H dehydrogenase (quinone): BZ21_1715.
* 2',3'-Cyclic CMP <=> 3'-CMP. 2',3'-Cyclic CMP + H2O <=> 3'-CMP (R03929, EC 3.1.4.16). Catalysed by 2',3'-cyclic-nucleotide 2'-phosphodiesterase / 3'-nucleotidase: cpdB.
* 3'-CMP <=> Cytidine. 3'-CMP + H2O <=> Cytidine + Orthophosphate (R02370, EC 3.1.3.6). Catalysed by 2',3'-cyclic-nucleotide 2'-phosphodiesterase / 3'-nucleotidase: cpdB; 5'/3'-nucleotidase: surE.
* 3-Hydroxyisovaleryl-CoA <=> 3-Methylcrotonyl-CoA. 3-Hydroxyisovaleryl-CoA <=> 3-Methylcrotonyl-CoA + H2O (R04137, EC 4.2.1.17). Catalysed by 3-hydroxyacyl-CoA dehydrogenase / enoyl-CoA hydratase / 3-hydroxybutyryl-CoA epimerase: fadJ; 3-hydroxyacyl-CoA dehydrogenase / enoyl-CoA hydratase / 3-hydroxybutyryl-CoA epimerase / enoyl-CoA isomerase: fadB.
* Globoside <=> alpha-D-Galactosyl-(1->4)-beta-D-galactosyl-(1->4)-beta-D-glucosyl-(1<->1)-ceramide. alpha-D-Galactosyl-(1->4)-beta-D-galactosyl-(1->4)-beta-D-glucosyl-(1<->1)-ceramide + N-Acetyl-D-galactosamine <=> Globoside + H2O (R04184, EC 3.2.1.52). Catalysed by hexosaminidase: chb.
* alpha-D-Galactosyl-(1->4)-beta-D-galactosyl-(1->4)-beta-D-glucosyl-(1<->1)-ceramide <=> Lactosylceramide. alpha-D-Galactosyl-(1->4)-beta-D-galactosyl-(1->4)-beta-D-glucosyl-(1<->1)-ceramide + H2O <=> D-Galactose + Lactosylceramide (R03618, EC 3.2.1.22). Catalysed by alpha-galactosidase: rafA.
* (2S,3S)-3-Hydroxy-2-methylbutanoyl-CoA <=> 2-Methylacetoacetyl-CoA. (2S,3S)-3-Hydroxy-2-methylbutanoyl-CoA + NAD+ <=> 2-Methylacetoacetyl-CoA + NADH + H+ (R04203, EC 1.1.1.35). Catalysed by 3-hydroxyacyl-CoA dehydrogenase / enoyl-CoA hydratase / 3-hydroxybutyryl-CoA epimerase: fadJ; 3-hydroxyacyl-CoA dehydrogenase / enoyl-CoA hydratase / 3-hydroxybutyryl-CoA epimerase / enoyl-CoA isomerase: fadB.
* (2S,3S)-3-Hydroxy-2-methylbutanoyl-CoA <=> 2-Methylbut-2-enoyl-CoA. (2S,3S)-3-Hydroxy-2-methylbutanoyl-CoA <=> 2-Methylbut-2-enoyl-CoA + H2O (R04204, EC 4.2.1.17). Catalysed by 3-hydroxyacyl-CoA dehydrogenase / enoyl-CoA hydratase / 3-hydroxybutyryl-CoA epimerase: fadJ; 3-hydroxyacyl-CoA dehydrogenase / enoyl-CoA hydratase / 3-hydroxybutyryl-CoA epimerase / enoyl-CoA isomerase: fadB.
* 4-Carboxy-4-hydroxy-2-oxoadipate <=> (1E)-4-Oxobut-1-ene-1,2,4-tricarboxylate. 4-Carboxy-4-hydroxy-2-oxoadipate <=> (1E)-4-Oxobut-1-ene-1,2,4-tricarboxylate + H2O (R04478, EC 4.2.1.83). Catalysed by 4-oxalomesaconate hydratase: BZ21_3422.
* N-Acetyl-D-galactosaminyl-(N-acetylneuraminyl)-D-galactosyl-D-glucosylceramide <=> GM3. N-Acetyl-D-galactosaminyl-(N-acetylneuraminyl)-D-galactosyl-D-glucosylceramide + H2O <=> GM3 + N-Acetyl-D-galactosamine (R04586, EC 3.2.1.52). Catalysed by hexosaminidase: chb.
* 5-Hydroxykynurenamine <=> 5-Hydroxykynurenine. 5-Hydroxykynurenamine + CO2 <=> 5-Hydroxykynurenine (R04909, EC 4.1.1.28). Catalysed by aromatic-L-amino-acid/L-tryptophan decarboxylase: BZ21_503.
* L-Selenocysteine <=> L-Selenocystathionine. O-Phosphorylhomoserine + L-Selenocysteine <=> L-Selenocystathionine + Orthophosphate (R04944, EC 2.5.1.48). Catalysed by cystathionine gamma-synthase: metB.
* L-Selenocystathionine <=> Selenohomocysteine. L-Selenocystathionine + H2O <=> Selenohomocysteine + Ammonia + Pyruvate (R04941, EC 4.4.1.13). Catalysed by cysteine-S-conjugate beta-lyase: metC; cysteine-S-conjugate beta-lyase: BZ21_1481, BZ21_2031.
* Selenohomocysteine <=> L-Selenomethionine. Selenohomocysteine + 5-Methyltetrahydropteroyltri-L-glutamate <=> L-Selenomethionine + Tetrahydropteroyltri-L-glutamate (R09365, EC 2.1.1.13, 2.1.1.14). Catalysed by 5-methyltetrahydrofolate--homocysteine methyltransferase: metH; 5-methyltetrahydropteroyltriglutamate--homocysteine methyltransferase: metE.
* L-Selenomethionine <=> Selenomethionyl-tRNA(Met). ATP + L-Selenomethionine + tRNA(Met) <=> AMP + Diphosphate + Selenomethionyl-tRNA(Met) (R04773, EC 6.1.1.10). Catalysed by methionyl-tRNA synthetase: metG (BZ21_872).
* L-Selenocysteine <=> L-Selenocystathionine. O-Succinyl-L-homoserine + L-Selenocysteine <=> L-Selenocystathionine + Succinate (R04946, EC 2.5.1.48). Catalysed by cystathionine gamma-synthase: metB.
* GA2 <=> Lactosylceramide. GA2 + H2O <=> Lactosylceramide + N-Acetyl-D-galactosamine (R03492, EC 3.2.1.52). Catalysed by hexosaminidase: chb.
* 2',3'-Cyclic GMP <=> Guanosine 3'-phosphate. 2',3'-Cyclic GMP + H2O <=> Guanosine 3'-phosphate (R05135, EC 3.1.4.16). Catalysed by 2',3'-cyclic-nucleotide 2'-phosphodiesterase / 3'-nucleotidase: cpdB.
* Guanosine 3'-phosphate <=> Guanosine. Guanosine 3'-phosphate + H2O <=> Guanosine + Orthophosphate (R02148, EC 3.1.3.6). Catalysed by 2',3'-cyclic-nucleotide 2'-phosphodiesterase / 3'-nucleotidase: cpdB; 5'/3'-nucleotidase: surE.
* trans-3-Chloroallyl aldehyde <=> trans-3-Chloro-2-propene-1-ol. trans-3-Chloro-2-propene-1-ol + NAD+ <=> trans-3-Chloroallyl aldehyde + NADH + H+ (R05233, EC 1.1.1.1). Catalysed by S-(hydroxymethyl)glutathione dehydrogenase / alcohol dehydrogenase: BZ21_855; acetaldehyde dehydrogenase / alcohol dehydrogenase: adhE; alcohol dehydrogenase: fucO.
* cis-3-Chloroallyl aldehyde <=> cis-3-Chloro-2-propene-1-ol. cis-3-Chloro-2-propene-1-ol + NAD+ <=> cis-3-Chloroallyl aldehyde + NADH + H+ (R05234, EC 1.1.1.1). Catalysed by S-(hydroxymethyl)glutathione dehydrogenase / alcohol dehydrogenase: BZ21_855; acetaldehyde dehydrogenase / alcohol dehydrogenase: adhE; alcohol dehydrogenase: fucO.
* cis-2-Chloro-4-carboxymethylenebut-2-en-1,4-olide <=> 2-Chloromaleylacetate. cis-2-Chloro-4-carboxymethylenebut-2-en-1,4-olide + H2O <=> 2-Chloromaleylacetate (R05511, EC 3.1.1.45). Catalysed by carboxymethylenebutenolidase: BZ21_3606.
* D-Arabitol <=> D-Xylulose. D-Arabitol + NAD+ <=> D-Xylulose + NADH + H+ (R05604, EC 1.1.1.11). Catalysed by D-arabinitol 4-dehydrogenase: BZ21_1524.
* Reduced riboflavin <=> Riboflavin. Reduced riboflavin + NADP+ <=> Riboflavin + NADPH + H+ (R05707, EC 1.5.1.41). Catalysed by NAD(P)H-flavin reductase: fre.
* L-Allothreonine <=> Glycine. L-Allothreonine <=> Glycine + Acetaldehyde (R06171, EC 4.1.2.48). Catalysed by threonine aldolase: ltaE.
* (R,R)-Tartaric acid <=> 2-Hydroxy-3-oxosuccinate. (R,R)-Tartaric acid + NAD+ <=> 2-Hydroxy-3-oxosuccinate + NADH + H+ (R06180, EC 1.1.1.93). Catalysed by tartrate dehydrogenase/decarboxylase / D-malate dehydrogenase: BZ21_1829.
* 1-(1-Alkenyl)-sn-glycero-3-phosphoethanolamine <=> O-1-Alk-1-enyl-2-acyl-sn-glycero-3-phosphoethanolamine. O-1-Alk-1-enyl-2-acyl-sn-glycero-3-phosphoethanolamine + H2O <=> 1-(1-Alkenyl)-sn-glycero-3-phosphoethanolamine + Carboxylate (R07379, EC 3.1.1.4). Catalysed by phospholipase A1/A2: pldA.
* (R)-Lipoate <=> Lipoyl-AMP. ATP + (R)-Lipoate <=> Diphosphate + Lipoyl-AMP (R07770, EC 6.3.1.20). Catalysed by lipoate---protein ligase: lplA.
* 4-Fluoromuconolactone <=> 2-Maleylacetate. 4-Fluoromuconolactone + H2O <=> 2-Maleylacetate + Hydrofluoric acid (R08121, EC 3.1.1.45). Catalysed by carboxymethylenebutenolidase: BZ21_3606.
* N-Acetyl-D-galactosamine <=> N-Acetyl-D-galactosamine 6-phosphate. N-Acetyl-D-galactosamine + Protein N(pi)-phospho-L-histidine <=> N-Acetyl-D-galactosamine 6-phosphate + Protein histidine (R08366, EC 2.7.1.-). Catalysed by N-acetylgalactosamine PTS system EIIA component: BZ21_2398; N-acetylgalactosamine PTS system EIIB component: BZ21_2395; N-acetylgalactosamine PTS system EIIC component: BZ21_2396; N-acetylgalactosamine PTS system EIID component: BZ21_2397.
* N-Acetyl-D-galactosamine 6-phosphate <=> D-Galactosamine 6-phosphate. N-Acetyl-D-galactosamine 6-phosphate + H2O <=> D-Galactosamine 6-phosphate + Acetate (R05168, EC 3.5.1.-). Catalysed by N-acetylgalactosamine-6-phosphate deacetylase: nagA (BZ21_2399).
* D-Galactosamine <=> D-Galactosamine 6-phosphate. D-Galactosamine + Protein N(pi)-phospho-L-histidine <=> D-Galactosamine 6-phosphate + Protein histidine (R08367, EC 2.7.1.-). Catalysed by N-acetylgalactosamine PTS system EIIA component: BZ21_2398.
* FADH2 <=> FAD. FADH2 + NAD+ <=> FAD + NADH + H+ (R09748, EC 1.5.1.36). Catalysed by flavin reductase (NADH): hpaC.
* Reduced riboflavin <=> Riboflavin. Reduced riboflavin + NAD+ <=> Riboflavin + NADH + H+ (R09750, EC 1.5.1.36, 1.5.1.41). Catalysed by flavin reductase (NADH): hpaC; NAD(P)H-flavin reductase: fre.
* 1D-chiro-Inositol <=> 1-Keto-D-chiro-inositol. 1D-chiro-Inositol + NAD+ <=> 1-Keto-D-chiro-inositol + NADH + H+ (R09951, EC 1.1.1.369). Catalysed by myo-inositol 2-dehydrogenase / D-chiro-inositol 1-dehydrogenase: iolG.
* Linamarin <=> Acetone cyanohydrin. Linamarin + H2O <=> Acetone cyanohydrin + beta-D-Glucose (R10040, EC 3.2.1.21). Catalysed by beta-glucosidase: BZ21_2759, bglB.
* Biotin sulfoxide <=> Biotin. Biotin sulfoxide + NADPH + H+ <=> Biotin + NADP+ + H2O (R10127, EC 1.-.-.-). Catalysed by biotin/methionine sulfoxide reductase: BZ21_2361.
* 2-Dehydro-3-deoxy-L-fuconate <=> 2,4-Diketo-3-deoxy-L-fuconate. 2-Dehydro-3-deoxy-L-fuconate + NAD+ <=> 2,4-Diketo-3-deoxy-L-fuconate + NADH + H+ (R10690, EC 1.1.1.434). Catalysed by 2-dehydro-3-deoxy-L-fuconate 4-dehydrogenase: BZ21_914.
* L-Allothreonine <=> L-2-Amino-3-oxobutanoic acid. L-Allothreonine + NADP+ <=> L-2-Amino-3-oxobutanoic acid + NADPH + H+ (R10851, EC 1.1.1.381). Catalysed by 3-hydroxy acid dehydrogenase / malonic semialdehyde reductase: ydfG.
* (S)-2-Aminobutanoate <=> 2-Oxobutanoate. (S)-2-Aminobutanoate + 2-Oxoglutarate <=> 2-Oxobutanoate + L-Glutamate (R10991, EC 2.6.1.42). Catalysed by branched-chain amino acid aminotransferase: ilvE.
* (S)-2-Aminobutanoate <=> gamma-L-Glutamyl-L-2-aminobutyrate. ATP + L-Glutamate + (S)-2-Aminobutanoate <=> ADP + Orthophosphate + gamma-L-Glutamyl-L-2-aminobutyrate (R10993, EC 6.3.2.2). Catalysed by glutamate---cysteine ligase: gshA.
* gamma-L-Glutamyl-L-2-aminobutyrate <=> Ophthalmate. ATP + gamma-L-Glutamyl-L-2-aminobutyrate + Glycine <=> ADP + Orthophosphate + Ophthalmate (R10994, EC 6.3.2.3). Catalysed by glutathione synthase: gshB.
* (R)-Lipoate <=> Enzyme N6-(lipoyl)lysine. ATP + (R)-Lipoate + [Lipoyl-carrier protein]-L-lysine <=> Protein N6-(lipoyl)lysine + AMP + Diphosphate (R11143, EC 6.3.1.20). Catalysed by lipoate---protein ligase: lplA.
* H. pylori KDO2-lipid IVA <=> Stearoyl-KDO2-lipid IVA. Octadecanoyl-[acyl-carrier protein] + H. pylori KDO2-lipid IVA <=> Stearoyl-KDO2-lipid IVA + Acyl-carrier protein (R12193, EC 2.3.1.-). Catalysed by Kdo2-lipid IVA lauroyltransferase/acyltransferase: lpxL.
* Acyl-[acyl-carrier protein] <=> Acyl phosphate. Acyl-[acyl-carrier protein] + Orthophosphate <=> Acyl phosphate + Acyl-carrier protein (R12240, EC 2.3.1.274). Catalysed by phosphate acyltransferase: plsX (BZ21_1768).
* (R)-Lipoate <=> Lipoylprotein. ATP + (R)-Lipoate + Glycine cleavage system H <=> Lipoylprotein + AMP + Diphosphate (R12433, EC 6.3.1.20). Catalysed by lipoate---protein ligase: lplA.
* Dihydrolipoate <=> Dihydrolipoyl-AMP. ATP + Dihydrolipoate <=> Dihydrolipoyl-AMP + Diphosphate (R12434). Catalysed by lipoate---protein ligase: lplA.
* Daidzin <=> Daidzein. Daidzin + H2O <=> Daidzein + beta-D-Glucose (R13051, EC 3.2.1.21). Catalysed by beta-glucosidase: BZ21_2759, bglB.
* Acyl-[acyl-carrier protein] + Malonyl-[acyl-carrier protein] <=> 3-Oxoacyl-[acyl-carrier protein] + CO2 + Acyl-carrier protein (R02768, EC 2.3.1.179, 2.3.1.41). Catalysed by 3-oxoacyl-[acyl-carrier-protein] synthase I: fabB, BZ21_809; 3-oxoacyl-[acyl-carrier-protein] synthase II: fabF.

Other genes on the map:
* BZ21_406: cyd operon protein YbgT [K00424; EC 7.1.1.7]
* atpB (BZ21_3336): ATP synthase F0, A subunit [K02108]
* atpF (BZ21_3334): ATP synthase F0, B subunit [K02109]
* atpE (BZ21_3335): ATP synthase F0, C subunit [K02110]
* atpA (BZ21_3332): ATP synthase F1, alpha subunit [K02111; EC 7.1.2.2, 7.2.2.1]
* atpD (BZ21_3330): ATP synthase F1, beta subunit [K02112; EC 7.1.2.2, 7.2.2.1]
* atpH (BZ21_3333): ATP synthase F1, delta subunit [K02113]
* atpC (BZ21_3329): ATP synthase F1, epsilon subunit [K02114]
* atpG (BZ21_3331): ATP synthase F1, gamma subunit [K02115]
* cyoC (BZ21_194): cytochrome o ubiquinol oxidase, subunit III [K02299]
* cyoD (BZ21_193): cytochrome o ubiquinol oxidase subunit IV [K02300]
* nagB (BZ21_375): glucosamine-6-phosphate deaminase [K02564; EC 3.5.99.6]
* waaC (BZ21_3396): lipopolysaccharide heptosyltransferase I [K02841; EC 2.4.99.23]
* waaF (BZ21_3397): lipopolysaccharide heptosyltransferase II [K02843; EC 2.4.99.24]
* rfaQ (BZ21_3935): putative lipopolysaccharide heptosyltransferase III [K02849; EC 2.4.99.25]
* ftsI (BZ21_4066): peptidoglycan synthase ftsI [K03587; EC 3.4.16.4]
* mtgA (BZ21_2823): monofunctional biosynthetic peptidoglycan transglycosylase [K03814; EC 2.4.99.28]
* ndh (BZ21_1739): NADH dehydrogenase [K03885; EC 1.6.5.9]
* mrcB (BZ21_4122): penicillin-binding protein 1B [K05365; EC 2.4.99.28, 3.4.16.4]
* BZ21_3089: penicillin-binding, 1A family protein [K05366; EC 2.4.99.28, 3.4.16.4]
* pbpC (BZ21_317): penicillin-binding protein 1C [K05367; EC 2.4.99.28]
* mrdA (BZ21_347): penicillin-binding protein 2 [K05515; EC 3.4.16.4]
* dacA (BZ21_344): D-alanyl-D-alanine carboxypeptidase dacA [K07258; EC 3.4.16.4]
* dacC (BZ21_627): D-alanyl-D-alanine carboxypeptidase dacC [K07258; EC 3.4.16.4]
* dacB (BZ21_3844): D-alanyl-D-alanine carboxypeptidase/D-alanyl-D-alanine-endopeptidase [K07259; EC 3.4.16.4, 3.4.21.-]
* BZ21_3872: hypothetical protein [K24843]

This pathway is Metabolic pathways - Yersinia pseudotuberculosis MD67.
KEGG pathway ypu01100

Modules complete in this genome:
* Valine/isoleucine biosynthesis, pyruvate => valine / 2-oxobutanoate => isoleucine (M00019)
* Serine biosynthesis, glycerate-3P => serine (M00020)
* Cysteine biosynthesis, serine => cysteine (M00021)
* Shikimate pathway, phosphoenolpyruvate + erythrose-4P => chorismate (M00022)
* Tryptophan biosynthesis, chorismate => tryptophan (M00023)
* Phenylalanine biosynthesis, chorismate => phenylpyruvate => phenylalanine (M00024)
* Tyrosine biosynthesis, chorismate => HPP => tyrosine (M00025)
* Riboflavin biosynthesis, plants and bacteria, GTP => riboflavin/FMN/FAD (M00125)
* Tetrahydrofolate biosynthesis, GTP => THF (M00126)
* Fumarate reductase, prokaryotes (M00150)
* Histidine biosynthesis, PRPP => histidine (M00026)
* Ornithine biosynthesis, glutamate => ornithine (M00028)
* Thiamine biosynthesis, prokaryotes, AIR (+ DXP/tyrosine) => TMP/TPP (M00127)
* De novo purine biosynthesis, PRPP + glutamine => IMP (M00048)
* Adenine ribonucleotide biosynthesis, IMP => ADP,ATP (M00049)
* Guanine ribonucleotide biosynthesis, IMP => GDP,GTP (M00050)
* De novo pyrimidine biosynthesis, glutamine (+ PRPP) => UMP (M00051)
* Pyrimidine ribonucleotide biosynthesis, UMP => UDP/UTP,CDP/CTP (M00052)
* Deoxyribonucleotide biosynthesis, ADP/GDP/CDP/UDP => dATP/dGTP/dCTP/dUTP (M00053)
* Methionine salvage pathway (M00034)
* beta-Oxidation, acyl-CoA synthesis (M00086)
* KDO2-lipid A biosynthesis, Raetz pathway, LpxL-LpxM type (M00060)
* Glucuronate degradation, glucuronate => pyruvate + glyceraldehyde-3P (M00061)
* CMP-KDO biosynthesis, ribulose-5P => CMP-KDO (M00063)
* ADP-LDmanHep biosynthesis, sedoheptulose-7P => ADP-LDmanHep (M00064)
* Cytochrome bd ubiquinol oxidase (M00153)
* Histidine degradation, histidine => N-formiminoglutamate => glutamate (M00045)
* NADH:quinone oxidoreductase, prokaryotes (M00144)
* Succinate dehydrogenase, prokaryotes (M00149)
* Citrate cycle, first carbon oxidation, oxaloacetate => 2-oxoglutarate (M00010)
* Citrate cycle, second carbon oxidation, 2-oxoglutarate => oxaloacetate (M00011)
* Glyoxylate cycle (M00012)
* Glycolysis, core module involving three-carbon compounds (M00002)
* Gluconeogenesis, oxaloacetate => fructose-6P (M00003)
* Pentose phosphate pathway (Pentose phosphate cycle) (M00004)
* PRPP biosynthesis, ribose-5P => PRPP (M00005)
* Pentose phosphate pathway, oxidative phase, glucose-6P => ribulose-5P (M00006)
* Glycolysis (Embden-Meyerhof pathway), glucose => pyruvate (M00001)
* NAD biosynthesis, aspartate => quinolinate => NAD (M00115)
* Menaquinone biosynthesis, chorismate (+ polyprenyl-PP) => menaquinol (M00116)
* Ubiquinone biosynthesis, prokaryotes, chorismate (+ polyprenyl-PP) => ubiquinol (M00117)
* Glutathione biosynthesis, glutamate => glutathione (M00118)
* Pantothenate biosynthesis, valine/L-aspartate => pantothenate (M00119)
* Pentose phosphate pathway, non-oxidative phase, fructose-6P => ribose-5P (M00007)
* Entner-Doudoroff pathway, glucose-6P => glyceraldehyde-3P + pyruvate (M00008)
* Citrate cycle (TCA cycle, Krebs cycle) (M00009)
* Proline biosynthesis, glutamate => proline (M00015)
* Lysine biosynthesis, succinyl-DAP pathway, aspartate => lysine (M00016)
* Methionine biosynthesis, aspartate => homoserine => methionine (M00017)
* Threonine biosynthesis, aspartate => homoserine => threonine (M00018)
* Coenzyme A biosynthesis, pantothenate => CoA (M00120)
* Heme biosynthesis, plants and bacteria, glutamate => heme (M00121)
* Biotin biosynthesis, pimeloyl-ACP/CoA => biotin (M00123)
* Pyridoxal phosphate biosynthesis, erythrose-4P => pyridoxal-P (M00124)
* Assimilatory sulfate reduction, sulfate => H2S (M00176)
* Homoprotocatechuate degradation, homoprotocatechuate => 2-oxohept-3-enedioate (M00533)
* UDP-Glc biosynthesis, Glc => UDP-Glc (M00549)
* Betaine biosynthesis, choline => betaine (M00555)
* Glycine cleavage system (M00621)
* Galactose degradation, Leloir pathway, galactose => alpha-D-glucose-1P (M00632)
* Und-P-alpha-L-Ara4N biosynthesis, UDP-Glc => UDP-L-Ara4FN => Und-P-alpha-L-Ara4N (M00761)
* Cytochrome o ubiquinol oxidase (M00417)
* UDP-Gal biosynthesis, Gal => UDP-Gal (M00554)
* Dissimilatory nitrate reduction, nitrate => ammonia (M00530)
* Isoleucine biosynthesis, threonine => 2-oxobutanoate => isoleucine (M00570)
* Galacturonate degradation, bacteria, galacturonate => pyruvate + glyceraldehyde-3P (M00631)
* F-type ATPase, prokaryotes and chloroplasts (M00157)
* Phosphate acetyltransferase-acetate kinase pathway, acetyl-CoA => acetate (M00579)
* Leucine biosynthesis, 2-oxoisovalerate => 2-oxoisocaproate (M00432)
* Fatty acid biosynthesis, initiation (M00082)
* Fatty acid biosynthesis, elongation (M00083)
* CAM (Crassulacean acid metabolism), dark (M00168)
* Pyruvate oxidation, pyruvate => acetyl-CoA (M00307)
* beta-Oxidation (M00087)
* Phosphatidylethanolamine (PE) biosynthesis, PA => PS => PE (M00093)
* Arginine biosynthesis, ornithine => arginine (M00844)
* Siroheme biosynthesis, glutamyl-tRNA => siroheme (M00846)
* Glycogen degradation, glycogen => glucose-6P (M00855)
* Glycogen biosynthesis, glucose-1P => glycogen/starch (M00854)
* Arginine succinyltransferase pathway, arginine => glutamate (M00879)
* Lipoic acid biosynthesis, plants and bacteria, octanoyl-ACP => dihydrolipoyl-E2/H (M00881)
* Molybdenum cofactor biosynthesis, GTP => molybdenum cofactor (M00880)
* Pyrimidine deoxyribonucleotide biosynthesis, UDP => dTTP (M00938)
* Proline degradation, proline => glutamate (M00970)
* UDP-GlcNAc biosynthesis, prokaryotes, Fru-6P => UDP-GlcNAc (M00909)
* Aerobactin biosynthesis, lysine => aerobactin (M00918)
* Ubiquinone biosynthesis, O2-independent, prokaryotes, chorismate (+ polyprenyl-PP) => ubiquinol (M00989)
* UDP-MurNAc biosynthesis, Fru-6P => UDP-MurNAc (M00995)
* GDP-DDmanHep biosynthesis, sedoheptulose-7P => GDP-DDmanHep (M01028)
* PreQ1 biosynthesis, GTP => 7-Aminomethyl-7-deazaguanine (M00988)
* UDP-ManNAcA biosynthesis, UDP-GlcNAc => UDP-ManNAcA (M01014)
* dTDP-D-Fuc4NAc biosynthesis, Glc-1P => dTDP-D-Fuc4NAc (M01025)
